A KEGG organism pathway
Organism: Streptococcus agalactiae 138spar (Prokaryotes > Bacteria > Bacilli > Streptococcus)
Genes are placed on KEGG's reference pathway by orthology. The organism may not use every step.

Reaction sequence 1:
(1) Tetrahydrofolate <=> 5,10-Methylenetetrahydrofolate. 5,10-Methylenetetrahydrofolate + Glycine + H2O <=> Tetrahydrofolate + L-Serine (R00945, EC 2.1.2.1). Catalysed by glycine hydroxymethyltransferase: DN94_03090, glyA (DN94_04915).
(2) 5,10-Methylenetetrahydrofolate <=> 5,10-Methenyltetrahydrofolate. 5,10-Methylenetetrahydrofolate + NADP+ <=> 5,10-Methenyltetrahydrofolate + NADPH (R01220, EC 1.5.1.5). Catalysed by methylenetetrahydrofolate dehydrogenase (NADP+) / methenyltetrahydrofolate cyclohydrolase: DN94_02760.
(3) 5,10-Methenyltetrahydrofolate <=> 10-Formyltetrahydrofolate. 5,10-Methenyltetrahydrofolate + H2O <=> 10-Formyltetrahydrofolate + H+ (R01655, EC 3.5.4.9). Catalysed by methylenetetrahydrofolate dehydrogenase (NADP+) / methenyltetrahydrofolate cyclohydrolase: DN94_02760.
(4) 10-Formyltetrahydrofolate <=> Tetrahydrofolate. Tetrahydrofolate + Formate + ATP <=> ADP + Orthophosphate + 10-Formyltetrahydrofolate (R00943, EC 6.3.4.3). Catalysed by formate--tetrahydrofolate ligase: DN94_04835.

Further reactions:
  L-Methionine => S-Adenosyl-L-methionine. Orthophosphate + Diphosphate + S-Adenosyl-L-methionine <=> ATP + L-Methionine + H2O (R00177, EC 2.5.1.6). Catalysed by S-adenosylmethionine synthetase: DN94_03935.
  5-Methyltetrahydrofolate <=> Tetrahydrofolate. 5-Methyltetrahydrofolate + L-Homocysteine <=> Tetrahydrofolate + L-Methionine (R00946, EC 2.1.1.13). Catalysed by methionine synthase / methylenetetrahydrofolate reductase (NADH): DN94_08800.
  5,10-Methylenetetrahydrofolate <=> Dihydrofolate. dUMP + 5,10-Methylenetetrahydrofolate <=> Dihydrofolate + dTMP (R02101, EC 2.1.1.45). Catalysed by thymidylate synthase: DN94_05805.
  Dihydrofolate <=> Tetrahydrofolate. Tetrahydrofolate + NAD+ <=> Dihydrofolate + NADH + H+ (R00936, EC 1.5.1.3). Catalysed by dihydrofolate reductase: DN94_05800.
  Dihydrofolate <=> Tetrahydrofolate. Tetrahydrofolate + NADP+ <=> Dihydrofolate + NADPH + H+ (R00939, EC 1.5.1.3). Catalysed by dihydrofolate reductase: DN94_05800.
  5,10-Methylenetetrahydrofolate => 5-Methyltetrahydrofolate. 5-Methyltetrahydrofolate + NAD+ <=> 5,10-Methylenetetrahydrofolate + NADH + H+ (R07168, EC 1.5.1.54). Catalysed by methionine synthase / methylenetetrahydrofolate reductase (NADH): DN94_08800.
  Folinic acid => 5,10-Methenyltetrahydrofolate. ATP + Folinic acid + H+ <=> ADP + Orthophosphate + 5,10-Methenyltetrahydrofolate (R02301, EC 6.3.3.2). Catalysed by 5-formyltetrahydrofolate cyclo-ligase: DN94_00920.
  5,10-Methenyltetrahydrofolate => Tetrahydrofolate. 5'-Phosphoribosylglycinamide + 5,10-Methenyltetrahydrofolate + H2O <=> 5'-Phosphoribosyl-N-formylglycinamide + Tetrahydrofolate (R04326, EC 2.1.2.2). Catalysed by phosphoribosylglycinamide formyltransferase 1: DN94_01130.
  10-Formyltetrahydrofolate <=> Tetrahydrofolate. 10-Formyltetrahydrofolate + 5'-Phosphoribosylglycinamide <=> Tetrahydrofolate + 5'-Phosphoribosyl-N-formylglycinamide (R04325, EC 2.1.2.2). Catalysed by phosphoribosylglycinamide formyltransferase 1: DN94_01130.
  10-Formyltetrahydrofolate <=> Tetrahydrofolate. 10-Formyltetrahydrofolate + 1-(5'-Phosphoribosyl)-5-amino-4-imidazolecarboxamide <=> Tetrahydrofolate + 1-(5'-Phosphoribosyl)-5-formamido-4-imidazolecarboxamide (R04560, EC 2.1.2.3). Catalysed by phosphoribosylaminoimidazolecarboxamide formyltransferase / IMP cyclohydrolase: DN94_01140.
  L-Homocysteine => L-Methionine. S-Methyl-L-methionine + L-Homocysteine <=> 2 L-Methionine (R11063, EC 2.1.1.10). Catalysed by homocysteine S-methyltransferase: mmuM (DN94_05760).
  Folate => Tetrahydrofolate. Tetrahydrofolate + 2 NAD+ <=> Folate + 2 NADH + 2 H+ (R00937, EC 1.5.1.3). Catalysed by dihydrofolate reductase: DN94_05800.
  Folate => Tetrahydrofolate. Tetrahydrofolate + 2 NADP+ <=> Folate + 2 NADPH + 2 H+ (R00940, EC 1.5.1.3). Catalysed by dihydrofolate reductase: DN94_05800.
  Folate <=> Dihydrofolate. Dihydrofolate + NAD+ <=> Folate + NADH + H+ (R02235, EC 1.5.1.3). Catalysed by dihydrofolate reductase: DN94_05800.
  Folate <=> Dihydrofolate. Dihydrofolate + NADP+ <=> Folate + NADPH + H+ (R02236, EC 1.5.1.3). Catalysed by dihydrofolate reductase: DN94_05800.

Other genes on the map:
  DN94_04190: dihydrolipoyl dehydrogenase [K00382; EC 1.8.1.4]

This pathway is One carbon pool by folate - Streptococcus agalactiae 138spar.
KEGG pathway sagc00670
Class: Metabolism > Metabolism of cofactors and vitamins

Modules complete in this genome:
  C1-unit interconversion, prokaryotes (M00140)
